Folate metabolism in Homo sapiens
Subsystem of blankName (saracardoso/Metabolic_Models), a genome-scale metabolic model of Homo sapiens. It holds 65 reactions and 21 genes.

reaction | equation | compartment | EC | gene rule | PMID
MAR03925 | dihydrobiopterin + H+ + NADH ⇌ NAD+ + tetrahydrobiopterin | cytosol | 1.5.1.34 | QDPR | 7317032
MAR04654 | folate + NADH ⇌ dihydrofolate + NAD+ | cytosol | 1.5.1.3 | DHFR2 or DHFR | 15153070, 1631094, 6882460
MAR04332 | dihydrofolate + H+ + NADH ⇌ NAD+ + THF | cytosol | 1.5.1.3 | DHFR2 or DHFR | 15153070, 1631094, 6882460
MAR03972 | formaldehyde + THF → 5,10-methylene-THF + H2O | cytosol | - | - | -
MAR04442 | 5,10-methenyl-THF + NADPH ⇌ 5,10-methylene-THF + NADP+ | cytosol | 1.5.1.5 | MTHFD1 | 12937168, 14597174, 15033905, 16171773, 23838, 3053686, 8218174
MAR04446 | 5,10-methylene-THF + 2 H+ + NADPH → 5-methyl-THF + NADP+ | cytosol | 1.5.1.20 | MTHFR | 7920641
MAR04448 | 5,10-methylene-THF + 2 H+ + NADH → 5-methyl-THF + NAD+ | cytosol | 1.5.1.20 | MTHFR | 1119805, 2383427
MAR08144 | 5,10-methenyl-THF + NADH ⇌ 5,10-methylene-THF + NAD+ | cytosol | 1.5.1.5 | MTHFD1 | -
MAR04333 | dihydrofolate + H+ + NADPH ⇌ NADP+ + THF | cytosol | 1.5.1.3 | DHFR2 or DHFR | 15153070, 16171773, 1631094, 6882460, 962851
MAR04338 | ATP + formate + THF → 10-formyl-THF + ADP + Pi | cytosol | 3.5.4.9, 6.3.4.3 | MTHFD1 | 12024029, 16171773, 3053686
MAR04336 | 10-formyl-THF + H2O + NADP+ → CO2 + H+ + NADPH + THF | cytosol | 1.5.1.6 | ALDH1L2 or ALDH1L1 | 10204077, 12065246, 2733692, 3196754
MAR08108 | 4 ATP + 4 glutamate + THF → 4 ADP + 4 H+ + pentaglutamyl-folate(THF) + 4 Pi | cytosol | 6.3.2.17 | FPGS | -
MAR08109 | ATP + glutamate + pentaglutamyl-folate(THF) → ADP + H+ + hexaglutamyl-folate(THF) + Pi | cytosol | 6.3.2.17 | FPGS | -
MAR08110 | ATP + glutamate + hexaglutamyl-folate(THF) → ADP + H+ + heptaglutamyl-folate(THF) + Pi | cytosol | 6.3.2.17 | FPGS | -
MAR04503 | 10-formyl-THF + H+ ⇌ 5,10-methenyl-THF + H2O | cytosol | 3.5.4.9 | MTHFD1 | 12937168, 16171773, 3053686
MAR03929 | 5,10-methenyl-THF + NH3 ⇌ 5-formiminotetrahydrofolate + H+ | cytosol | 4.3.1.4 | FTCD | 10673422, 10773664, 14697341, 15272307, 7050870
MAR07908 | 10-formyl-THF + 4 ATP + 4 glutamate → 10-formyl-THF-glu(5) + 4 ADP + 4 H+ + 4 Pi | cytosol | 6.3.2.17 | FPGS | -
MAR07910 | 10-formyl-THF-glu(5) + ATP + glutamate → 10-formyl-THF-glu(6) + ADP + H+ + Pi | cytosol | 6.3.2.17 | FPGS | -
MAR07912 | 10-formyl-THF-glu(6) + ATP + glutamate → 10-formyl-THF-glu(7) + ADP + H+ + Pi | cytosol | 6.3.2.17 | FPGS | -
MAR04655 | folate + NADPH ⇌ dihydrofolate + NADP+ | cytosol | 1.5.1.3 | DHFR2 or DHFR | 15153070, 16171773, 1631094, 4396284, 6882460, 962851
MAR08105 | 4 ATP + dihydrofolate + 4 glutamate → 4 ADP + 4 H+ + pentaglutamyl-folate(DHF) + 4 Pi | cytosol | 6.3.2.17 | FPGS | -
MAR08106 | ATP + glutamate + pentaglutamyl-folate(DHF) → ADP + H+ + hexaglutamyl-folate(DHF) + Pi | cytosol | 6.3.2.17 | FPGS | -
MAR08107 | ATP + glutamate + hexaglutamyl-folate(DHF) → ADP + H+ + heptaglutamyl-folate(DHF) + Pi | cytosol | 6.3.2.17 | FPGS | -
MAR04656 | folate + NADPH → dihydrofolate + NADP+ | mitochondria | 1.5.1.3 | DHFR2 or DHFR | 15153070, 16171773, 1631094, 4396284, 6882460, 962851
MAR04335 | dihydrofolate + H+ + NADPH ⇌ NADP+ + THF | mitochondria | 1.5.1.3 | DHFR2 or DHFR | 15153070, 16171773, 1631094, 6882460, 962851
MAR03923 | glycine + NAD+ + THF → 5,10-methylene-THF + CO2 + H+ + NADH + NH3 | mitochondria | 1.8.1.4, 2.1.2.10 | DLD and GCSH and AMT and GLDC | 7916605
MAR04440 | 5,10-methenyl-THF + NADH ⇌ 5,10-methylene-THF + NAD+ | mitochondria | 1.5.1.15 | MTHFD2 or MTHFD2L | 12024029, 1392622, 16171773, 3258307, 8218174
MAR04444 | 5,10-methenyl-THF + NADPH ⇌ 5,10-methylene-THF + NADP+ | mitochondria | 1.5.1.5 | MTHFD2 or MTHFD1 or MTHFD1L | 12937168, 14597174, 15033905, 16171773, 23838, 3053686, 8218174
MAR04340 | ATP + formate + THF → 10-formyl-THF + ADP + Pi | mitochondria | 3.5.4.9, 6.3.4.3 | MTHFD2 or MTHFD1L or MTHFD2L | 12024029, 16171773, 3053686
MAR04505 | 10-formyl-THF + H+ ⇌ 5,10-methenyl-THF + H2O | mitochondria | 3.5.4.9 | MTHFD2 or MTHFD1L or MTHFD2L | 12937168, 16171773, 3053686
MAR04665 | 5,10-methenyl-THF + H2O → 5-formyl-THF + H+ | mitochondria | 2.1.2.10 | DLD and GCSH and AMT and GLDC | 7916605
MAR04666 | 5-formyl-THF + ATP → 5,10-methenyl-THF + ADP + Pi | mitochondria | 6.3.3.2 | MTHFS | 12207015, 12764149, 8522195
MAR07909 | 10-formyl-THF + 4 ATP + 4 glutamate → 10-formyl-THF-glu(5) + 4 ADP + 4 H+ + 4 Pi | mitochondria | 6.3.2.17 | FPGS | -
MAR07911 | 10-formyl-THF-glu(5) + ATP + glutamate → 10-formyl-THF-glu(6) + ADP + H+ + Pi | mitochondria | 6.3.2.17 | FPGS | -
MAR07913 | 10-formyl-THF-glu(6) + ATP + glutamate → 10-formyl-THF-glu(7) + ADP + H+ + Pi | mitochondria | 6.3.2.17 | FPGS | -
MAR08115 | 4 ATP + 4 glutamate + THF → 4 ADP + 4 H+ + pentaglutamyl-folate(THF) + 4 Pi | mitochondria | 6.3.2.17 | FPGS | -
MAR08116 | ATP + glutamate + pentaglutamyl-folate(THF) → ADP + H+ + hexaglutamyl-folate(THF) + Pi | mitochondria | 6.3.2.17 | FPGS | -
MAR08117 | ATP + glutamate + hexaglutamyl-folate(THF) → ADP + H+ + heptaglutamyl-folate(THF) + Pi | mitochondria | 6.3.2.17 | FPGS | -
MAR08112 | 4 ATP + dihydrofolate + 4 glutamate → 4 ADP + 4 H+ + pentaglutamyl-folate(DHF) + 4 Pi | mitochondria | 6.3.2.17 | FPGS | -
MAR08113 | ATP + glutamate + pentaglutamyl-folate(DHF) → ADP + H+ + hexaglutamyl-folate(DHF) + Pi | mitochondria | 6.3.2.17 | FPGS | -
MAR08114 | ATP + glutamate + hexaglutamyl-folate(DHF) → ADP + H+ + heptaglutamyl-folate(DHF) + Pi | mitochondria | 6.3.2.17 | FPGS | -
MAR09726 | 5-formyl-THF + glutamate → H+ + THF + N-formyl-L-glutamate | cytosol | 2.1.2.5 | FTCD | -
MAR07145 | GTP + H2O → cPMP + PPi | cytosol | 4.1.99.18 | MOCS1 | -
MAR07146 | cPMP + 7 H+ + 8 NADPH + 2 PAPS → 8 H2O + molybdopterin + 8 NADP+ + 2 PAP | cytosol | - | MOCS2 | -
MAR07147 | ATP + H+ + molybdopterin → adenylated molybdopterin + PPi | cytosol | 2.7.7.75 | GPHN | -
MAR07922 | 10-formyl-THF-glu(7) + H2O → 10-formyl-THF-glu(6) + glutamate | extracellular | 3.4.19.9 | GGH | -
MAR07921 | 10-formyl-THF-glu(6) + H2O → 10-formyl-THF-glu(5) + glutamate | extracellular | 3.4.19.9 | GGH | -
MAR07920 | 10-formyl-THF-glu(5) + 4 H2O → 10-formyl-THF + 4 glutamate | extracellular | 3.4.19.9 | GGH | -
MAR07925 | 10-formyl-THF-glu(7) + H2O → 10-formyl-THF-glu(6) + glutamate | lysosome | 3.4.19.9 | GGH | -
MAR07919 | 10-formyl-THF-glu(6) + H2O → 10-formyl-THF-glu(5) + glutamate | lysosome | 3.4.19.9 | GGH | -
MAR07916 | 10-formyl-THF-glu(5) + 4 H2O → 10-formyl-THF + 4 glutamate | lysosome | 3.4.19.9 | GGH | -
MAR08139 | H2O + heptaglutamyl-folate(DHF) → glutamate + hexaglutamyl-folate(DHF) | extracellular | 3.4.19.9 | GGH | -
MAR08135 | H2O + hexaglutamyl-folate(DHF) → glutamate + pentaglutamyl-folate(DHF) | extracellular | 3.4.19.9 | GGH | -
MAR08129 | 4 H2O + pentaglutamyl-folate(DHF) → dihydrofolate + 4 glutamate | extracellular | 3.4.19.9 | GGH | -
MAR08140 | H2O + heptaglutamyl-folate(DHF) → glutamate + hexaglutamyl-folate(DHF) | lysosome | 3.4.19.9 | GGH | -
MAR08136 | H2O + hexaglutamyl-folate(DHF) → glutamate + pentaglutamyl-folate(DHF) | lysosome | 3.4.19.9 | GGH | -
MAR08130 | 4 H2O + pentaglutamyl-folate(DHF) → dihydrofolate + 4 glutamate | lysosome | 3.4.19.9 | GGH | -
MAR08141 | H2O + heptaglutamyl-folate(THF) → glutamate + hexaglutamyl-folate(THF) | extracellular | 3.4.19.9 | GGH | -
MAR08137 | H2O + hexaglutamyl-folate(THF) → glutamate + pentaglutamyl-folate(THF) | extracellular | 3.4.19.9 | GGH | -
MAR08132 | 4 H2O + pentaglutamyl-folate(THF) → 4 glutamate + THF | extracellular | 3.4.19.9 | GGH | -
MAR08142 | H2O + heptaglutamyl-folate(THF) → glutamate + hexaglutamyl-folate(THF) | lysosome | 3.4.19.9 | GGH | -
MAR08138 | H2O + hexaglutamyl-folate(THF) → glutamate + pentaglutamyl-folate(THF) | lysosome | 3.4.19.9 | GGH | -
MAR08133 | 4 H2O + pentaglutamyl-folate(THF) → 4 glutamate + THF | lysosome | 3.4.19.9 | GGH | -
MAR08143 | 5-formyl-THF + ATP → 5,10-methenyl-THF + ADP + Pi | cytosol | 6.3.3.2 | MTHFS | -
MAR08758 | formate + NAD+ → CO2 + NADH | cytosol | 1.5.1.6 | ALDH1L2 or ALDH1L1 | -

Genes: DLD, GCSH, AMT, GLDC, QDPR, FTCD, DHFR2, DHFR, ALDH1L2, ALDH1L1, MTHFD1, MTHFD2, MTHFD1L, MTHFD2L, MTHFR, MTHFS, MOCS1, MOCS2, GPHN, FPGS, GGH